One subsystem of Listeria_monocytogenes_FSL_J1-194_SEED_model (yw595/SEED), a genome-scale metabolic model of Listeria monocytogenes: 6 reactions and 6 genes.

reaction | equation | compartment | EC | gene rule | PMID
myo-Inositol 4-phosphate phosphahydrolase | H2O + Inositol 4-phosphate => Phosphate + H+ + L-Inositol | cytosol | 3.1.3.25 | peg.862 | -
1D-myo-Inositol 3-phosphate phosphahydrolase | H2O + Inositol 3-phosphate => Phosphate + H+ + L-Inositol | cytosol | 3.1.3.25 | peg.862 | -
3-Oxopropanoate:NAD+ oxidoreductase (decarboxylating, | NAD + CoA + 3-Oxopropanoate <=> NADH + CO2 + Acetyl-CoA | cytosol | 1.2.1.18 | peg.21 | -
rxn12147 | H2O + DKDI => H+ + 5-Deoxy glucuronic acid | cytosol | 3.7.1.-, 3.7.1.22 | (peg.24) or (peg.25) | -
rxn12146 | 5-Deoxy glucuronic acid <=> DKH | cytosol | 5.3.1.- | peg.22 | -
ATP:5-dehydro-2-deoxy-D-gluconate 6-phosphotransferase | ATP + DKH <=> ADP + DKHP | cytosol | 2.7.1.92 | peg.22 and peg.23 | -

Genes: peg.862, peg.21, peg.22, peg.23, peg.24, peg.25

Subsystem: Inositol catabolism